N-Glycan biosynthesis in an organism or community that the file does not name
Subsystem of model_An gapfilled from CarveMe reactions (pramotec/GSMN_chlamy), a genome-scale metabolic model of an organism or community that the file does not name. It holds 26 reactions.
The model file names no subsystems; reactions are grouped by the subsystem or pathway that their identifiers have in BiGG, VMH, KEGG or MetaCyc, so a group may be only a fragment of its pathway.

1. chitobiosyldiphosphodolichol beta-mannosyltransferase (BDMT)
   PP-Dol(-a1)GlcNAc(4-b1)GlcNAc + GDP-D-mannose => PP-Dol(-a1)GlcNAc(4-b1)GlcNAc(4-b1)Man + GDP + H+  (cytosol)

2. alpha-1,3-mannosyltransferase (doldpglcnacglcnacmanman) (G13MT)
   PP-Dol(-a1)GlcNAc(4-b1)GlcNAc(4-b1)Man + GDP-D-mannose => PP-Dol(-a1)GlcNAc(4-b1)GlcNAc(4-b1)Man(3-a1)Man + GDP + H+  (cytosol)

3. alpha-1,6-mannosyltransferase (doldpglcnacglcnacman(man)man) (G16MT)
   PP-Dol(-a1)GlcNAc(4-b1)GlcNAc(4-b1)Man(3-a1)Man + GDP-D-mannose => PP-Dol(-a1)GlcNAc(4-b1)GlcNAc(4-b1)Man[(6-a1)Man](3-a1)Man + GDP + H+  (cytosol)

4. alpha-1,2-mannosyltransferase (doldpglcnacglcnacman(man)manman) (G12MT1)
   PP-Dol(-a1)GlcNAc(4-b1)GlcNAc(4-b1)Man[(6-a1)Man](3-a1)Man + GDP-D-mannose => PP-Dol(-a1)GlcNAc(4-b1)GlcNAc(4-b1)Man[(6-a1)Man](3-a1)Man(2-a1)Man + GDP + H+  (cytosol)

5. alpha-1,2-mannosyltransferase (doldpglcnacglcnacman(man)manmanman) (G12MT2)
   PP-Dol(-a1)GlcNAc(4-b1)GlcNAc(4-b1)Man[(6-a1)Man](3-a1)Man(2-a1)Man + GDP-D-mannose => PP-Dol(-a1)GlcNAc(4-b1)GlcNAc(4-b1)Man[(6-a1)Man](3-a1)Man(2-a1)Man(2-a1)Man + GDP + H+  (cytosol)

6. dolichyl-phosphate-mannose-glycolipid alpha-mannosyltransferase (doldpglcnacglcnacman(manman)manmanman) (DOLPMT1)
   PP-Dol(-a1)GlcNAc(4-b1)GlcNAc(4-b1)Man[(6-a1)Man](3-a1)Man(2-a1)Man(2-a1)Man + Dolichyl phosphate D-mannose => PP-Dol(-a1)GlcNAc(4-b1)GlcNAc(4-b1)Man[(6-a1)Man(3-a1)Man](3-a1)Man(2-a1)Man(2-a1)Man + Dolichol phosphate + H+  (cytosol)

7. alpha-1,2-mannosyltransferase (doldpglcnacglcnacman(manmanman)manmanman) (G12MT3)
   PP-Dol(-a1)GlcNAc(4-b1)GlcNAc(4-b1)Man[(6-a1)Man(3-a1)Man](3-a1)Man(2-a1)Man(2-a1)Man + Dolichyl phosphate D-mannose => PP-Dol(-a1)GlcNAc(4-b1)GlcNAc(4-b1)Man[(6-a1)Man(3-a1)Man(2-a1)Man](3-a1)Man(2-a1)Man(2-a1)Man + Dolichol phosphate + H+  (cytosol)

8. dolichyl-phosphate-mannose-glycolipid alpha-mannosyltransferase (doldpglcnacglcnacman(man(man)manman)manmanman) (DOLPMT2)
   PP-Dol(-a1)GlcNAc(4-b1)GlcNAc(4-b1)Man[(6-a1)Man(3-a1)Man(2-a1)Man](3-a1)Man(2-a1)Man(2-a1)Man + Dolichyl phosphate D-mannose => PP-Dol(-a1)GlcNAc(4-b1)GlcNAc(4-b1)Man[(6-a1)Man[(6-a1)Man](3-a1)Man(2-a1)Man](3-a1)Man(2-a1)Man(2-a1)Man + Dolichol phosphate + H+  (cytosol)

9. alpha-1,2-mannosyltransferase (doldpglcnacglcnacman(man(manman)manman)manmanman) (G12MT4)
   PP-Dol(-a1)GlcNAc(4-b1)GlcNAc(4-b1)Man[(6-a1)Man[(6-a1)Man](3-a1)Man(2-a1)Man](3-a1)Man(2-a1)Man(2-a1)Man + Dolichyl phosphate D-mannose => PP-Dol(-a1)GlcNAc(4-b1)GlcNAc(4-b1)Man[(6-a1)Man[(6-a1)Man(2-a1)Man](3-a1)Man(2-a1)Man](3-a1)Man(2-a1)Man(2-a1)Man + Dolichol phosphate + H+  (cytosol)

10. alpha-1,3-glucosyltransferase (doldpglcnacglcnacman(man(manman)manman)manmanmanglc) (DOLPGT1)
   PP-Dol(-a1)GlcNAc(4-b1)GlcNAc(4-b1)Man[(6-a1)Man[(6-a1)Man(2-a1)Man](3-a1)Man(2-a1)Man](3-a1)Man(2-a1)Man(2-a1)Man + Dolichyl beta-D-glucosyl phosphate => PP-Dol(-a1)GlcNAc(4-b1)GlcNAc(4-b1)Man[(6-a1)Man[(6-a1)Man(2-a1)Man](3-a1)Man(2-a1)Man](3-a1)Man(2-a1)Man(2-a1)Man(3-a1)Glc + Dolichol phosphate + H+  (cytosol)

11. alpha-1,3-glucosyltransferase (doldpglcnacglcnacman(man(manman)manman)manmanmanglcglc) (DOLPGT2)
   PP-Dol(-a1)GlcNAc(4-b1)GlcNAc(4-b1)Man[(6-a1)Man[(6-a1)Man(2-a1)Man](3-a1)Man(2-a1)Man](3-a1)Man(2-a1)Man(2-a1)Man(3-a1)Glc + Dolichyl beta-D-glucosyl phosphate => PP-Dol(-a1)GlcNAc(4-b1)GlcNAc(4-b1)Man[(6-a1)Man[(6-a1)Man(2-a1)Man](3-a1)Man(2-a1)Man](3-a1)Man(2-a1)Man(2-a1)Man(3-a1)Glc(3-a1)Glc + Dolichol phosphate + H+  (cytosol)

12. alpha-1,2-glucosyltransferase (doldpglcnacglcnacman(man(manman)manman)manmanmanglcglcglc) (DOLPGT3)
   PP-Dol(-a1)GlcNAc(4-b1)GlcNAc(4-b1)Man[(6-a1)Man[(6-a1)Man(2-a1)Man](3-a1)Man(2-a1)Man](3-a1)Man(2-a1)Man(2-a1)Man(3-a1)Glc(3-a1)Glc + Dolichyl beta-D-glucosyl phosphate => PP-Dol(-a1)GlcNAc(4-b1)GlcNAc(4-b1)Man[(6-a1)Man[(6-a1)Man(2-a1)Man](3-a1)Man(2-a1)Man](3-a1)Man(2-a1)Man(2-a1)Man(3-a1)Glc(3-a1)Glc(2-a1)Glc + Dolichol phosphate + H+  (cytosol)

13. dolichyl-diphosphooligosaccharide-protein glycotransferase (DOLASNT)
   protein-linked asparagine residue (N-glycosylation site) + PP-Dol(-a1)GlcNAc(4-b1)GlcNAc(4-b1)Man[(6-a1)Man[(6-a1)Man(2-a1)Man](3-a1)Man(2-a1)Man](3-a1)Man(2-a1)Man(2-a1)Man(3-a1)Glc(3-a1)Glc(2-a1)Glc => Asn(-b1)GlcNAc(4-b1)GlcNAc(4-b1)Man[(6-a1)Man[(6-a1)Man(2-a1)Man](3-a1)Man(2-a1)Man](3-a1)Man(2-a1)Man(2-a1)Man(3-a1)Glc(3-a1)Glc(2-a1)Glc + Dolichyl diphosphate + 3 H+  (cytosol)

14. mannosyl-oligosaccharide glucosidase (asnglcnacglcnacman(man(manman)manman)manmanmanglcglc) (glc-A) (MG1A)
   Asn(-b1)GlcNAc(4-b1)GlcNAc(4-b1)Man[(6-a1)Man[(6-a1)Man(2-a1)Man](3-a1)Man(2-a1)Man](3-a1)Man(2-a1)Man(2-a1)Man(3-a1)Glc(3-a1)Glc(2-a1)Glc + H2O => Asn(-b1)GlcNAc(4-b1)GlcNAc(4-b1)Man[(6-a1)Man[(6-a1)Man(2-a1)Man](3-a1)Man(2-a1)Man](3-a1)Man(2-a1)Man(2-a1)Man(3-a1)Glc(3-a1)Glc + alpha-D-glucose  (cytosol)

15. glucan 1,3-alpha-glucosidase (asnglcnacglcnacman(man(manman)manman)manmanmanglc) (glc-A) (MG2A)
   Asn(-b1)GlcNAc(4-b1)GlcNAc(4-b1)Man[(6-a1)Man[(6-a1)Man(2-a1)Man](3-a1)Man(2-a1)Man](3-a1)Man(2-a1)Man(2-a1)Man(3-a1)Glc(3-a1)Glc + H2O => Asn(-b1)GlcNAc(4-b1)GlcNAc(4-b1)Man[(6-a1)Man[(6-a1)Man(2-a1)Man](3-a1)Man(2-a1)Man](3-a1)Man(2-a1)Man(2-a1)Man(3-a1)Glc + alpha-D-glucose  (cytosol)

16. glucan 1,3-alpha-glucosidase (asnglcnacglcnacman(man(manman)manman)manmanman) (glc-A) (MG3A)
   Asn(-b1)GlcNAc(4-b1)GlcNAc(4-b1)Man[(6-a1)Man[(6-a1)Man(2-a1)Man](3-a1)Man(2-a1)Man](3-a1)Man(2-a1)Man(2-a1)Man(3-a1)Glc + H2O => Asn(-b1)GlcNAc(4-b1)GlcNAc(4-b1)Man[(6-a1)Man[(6-a1)Man(2-a1)Man](3-a1)Man(2-a1)Man](3-a1)Man(2-a1)Man(2-a1)Man + alpha-D-glucose  (cytosol)

17. mannosyl-oligosaccharide 1,2-alpha-mannosidase (asnglcnacglcnacman(man(man)man)man) (MM1)
   Asn(-b1)GlcNAc(4-b1)GlcNAc(4-b1)Man[(6-a1)Man[(6-a1)Man(2-a1)Man](3-a1)Man(2-a1)Man](3-a1)Man(2-a1)Man(2-a1)Man + 4 H2O => Asn(-b1)GlcNAc(4-b1)GlcNAc(4-b1)Man[(6-a1)Man[(6-a1)Man](3-a1)Man](3-a1)Man + 4 D-Mannose  (cytosol)

18. mannosyl-oligosaccharide 1,3-1,6-alpha-mannosidase (asnglcnacglcnacman(man)man) (MM2)
   Asn(-b1)GlcNAc(4-b1)GlcNAc(4-b1)Man[(6-a1)Man[(6-a1)Man](3-a1)Man](3-a1)Man + 2 H2O => Asn(-b1)GlcNAc(4-b1)GlcNAc(4-b1)Man[(6-a1)Man](3-a1)Man + 2 D-Mannose  (cytosol)

19. glucan 1,3-alpha-glucosidase (asnglcnacglcnacman(man(manman)manman)manmanman) (glc-B) (MG3B)
   Asn(-b1)GlcNAc(4-b1)GlcNAc(4-b1)Man[(6-a1)Man[(6-a1)Man(2-a1)Man](3-a1)Man(2-a1)Man](3-a1)Man(2-a1)Man(2-a1)Man(3-a1)Glc + H2O => Asn(-b1)GlcNAc(4-b1)GlcNAc(4-b1)Man[(6-a1)Man[(6-a1)Man(2-a1)Man](3-a1)Man(2-a1)Man](3-a1)Man(2-a1)Man(2-a1)Man + beta-D-glucose  (cytosol)

20. glucan 1,3-alpha-glucosidase (asnglcnacglcnacman(man(manman)manman)manmanmanglc) (glc-B) (MG2B)
   Asn(-b1)GlcNAc(4-b1)GlcNAc(4-b1)Man[(6-a1)Man[(6-a1)Man(2-a1)Man](3-a1)Man(2-a1)Man](3-a1)Man(2-a1)Man(2-a1)Man(3-a1)Glc(3-a1)Glc + H2O => Asn(-b1)GlcNAc(4-b1)GlcNAc(4-b1)Man[(6-a1)Man[(6-a1)Man(2-a1)Man](3-a1)Man(2-a1)Man](3-a1)Man(2-a1)Man(2-a1)Man(3-a1)Glc + beta-D-glucose  (cytosol)

21. mannosyl-oligosaccharide glucosidase (asnglcnacglcnacman(man(manman)manman)manmanmanglcglc) (glc-B) (MG1B)
   Asn(-b1)GlcNAc(4-b1)GlcNAc(4-b1)Man[(6-a1)Man[(6-a1)Man(2-a1)Man](3-a1)Man(2-a1)Man](3-a1)Man(2-a1)Man(2-a1)Man(3-a1)Glc(3-a1)Glc(2-a1)Glc + H2O => Asn(-b1)GlcNAc(4-b1)GlcNAc(4-b1)Man[(6-a1)Man[(6-a1)Man(2-a1)Man](3-a1)Man(2-a1)Man](3-a1)Man(2-a1)Man(2-a1)Man(3-a1)Glc(3-a1)Glc + beta-D-glucose  (cytosol)

22. dolichyl-diphosphate phosphohydrolase (DOLDPP), EC 3.6.1.43
   Dolichyl diphosphate + H2O => Dolichol phosphate + H+ + Phosphate  (cytosol)

23. dolichyl-phosphate beta-D-mannosyltransferase (DOLPMT)
   Dolichol phosphate + GDP-D-mannose => Dolichyl phosphate D-mannose + GDP  (cytosol)

24. UDP-GlcNAc:dolichyl-phosphate N-acetylglucosaminephosphotransferase (GLCNACPT)
   Dolichol phosphate + 2 H+ + UDP-N-acetyl-D-glucosamine => PP-Dol(-a1)GlcNAc + UMP  (cytosol)

25. UDP-GlcNAc:dolichyl-pyrophosphoryl-GlcNAc GlcNAc transferase (GLCNACT)
   PP-Dol(-a1)GlcNAc + UDP-N-acetyl-D-glucosamine => PP-Dol(-a1)GlcNAc(4-b1)GlcNAc + H+ + UDP  (cytosol)

26. dolichyl-phosphate beta-glucosyltransferase (UDPDOLPT), EC 2.4.1.117
   Dolichol phosphate + UDP-glucose => Dolichyl beta-D-glucosyl phosphate + UDP  (cytosol)